One subsystem of AGORA2 Escherichia coli 179100, a genome-scale metabolic model of Escherichia coli 179100, version 2.01: 23 reactions and 20 genes.

- S-Adenosyl-L-methionine + zymosterol ⇌ S-Adenosyl-L-homocysteine + Fecosterol + H+ in the cytosol. S-Adenosyl-L-methionine:zymosterol C-methyltransferase, encoded by WP_000816232.1 or EC179100_RS09720.
- S-Adenosyl-L-methionine + Cycloartenol ⇌ 24-Methylenecycloartanol + S-Adenosyl-L-homocysteine + H+ in the cytosol. S-Adenosyl-L-methionine: Cycloartenol Methyltransferase, encoded by WP_000816232.1 or EC179100_RS09720.
- Protein N6,N6-dimethyl-L-lysine + S-Adenosyl-L-methionine ⇌ Protein N6,N6,N6-trimethyl-L-lysine + S-Adenosyl-L-homocysteine in the cytosol. S-Adenosyl-L-methionine:cytochrome-c-L-lysine N6-methyltransferase, encoded by EC179100_RS13050.
- S-Adenosyl-L-methionine + Calmodulin L-lysine ⇌ S-Adenosyl-L-homocysteine + Calmodulin N6-methyl-L-lysine + H+ in the cytosol. S-Adenosyl-L-methionine:calmodulin-L-lysine N6-methyltransferase, encoded by EC179100_RS13050.
- 16-Methoxy-2,3-dihydro-3-hydroxytabersonine + S-Adenosyl-L-methionine ⇌ S-Adenosyl-L-homocysteine + Deacetoxyvindoline + H+ in the cytosol. S-adenosyl-L-methionine:16-methoxy-2,3-dihydro-3-hydroxytabersonine N-methyltransferase, encoded by WP_000805455.1 or EC179100_RS23740.
- S-Adenosyl-L-methionine + Apigenin ⇌ Acacetin + S-Adenosyl-L-homocysteine + H+ in the cytosol. S-Adenosyl-L-methionine:5,7,4-trihydroxyflavone 4-O-methyltransferase, encoded by WP_000098911.1 or EC179100_RS15720.
- Caffeoyl-CoA + Pelargonidin 3,5-di-beta-D-glucoside ⇌ CoA + H+ + Pelargonidin 3-glucoside 5-caffeoylglucoside in the cytosol. hydroxycinnamoyl-CoA:anthocyanidin 3,5-diglucoside 5-O-glucoside-6-O-hydroxycinnamoyltransferase, encoded by EC179100_RS05250.
- Caffeoyl-CoA + Delphinidin 3,5-diglucoside ⇌ CoA + Delphinidin 3-glucoside 5-caffoyl-glucoside + H+ in the cytosol. hydroxycinnamoyl-CoA:anthocyanidin 3,5-diglucoside 5-O-glucoside-6-O-hydroxycinnamoyltransferase, encoded by EC179100_RS05250.
- 4-coumaroyl-CoA(4-) + Pelargonidin 3,5-di-beta-D-glucoside ⇌ Pelargonidin 3-O-beta-D-glucoside 5-O-(6-coumaroyl-beta-D-glucoside) + CoA in the cytosol. hydroxycinnamoyl-CoA:anthocyanidin 3,5-diglucoside 5-O-glucoside-6-O-hydroxycinnamoyltransferase, encoded by EC179100_RS05250.
- 4-coumaroyl-CoA(4-) + Delphinidin 3,5-diglucoside ⇌ Delphinidin 3-O-beta-D-glucoside 5-O-(6-coumaroyl-beta-D-glucoside) + CoA in the cytosol. hydroxycinnamoyl-CoA:anthocyanidin 3,5-diglucoside 5-O-glucoside-6-O-hydroxycinnamoyltransferase, encoded by EC179100_RS05250.
- Caffeoyl-CoA + Cyanin ⇌ Cyanidin 3-glucoside 5-caffeoylglucoside + CoA + H+ in the cytosol. hydroxycinnamoyl-CoA:anthocyanidin 3,5-diglucoside 5-O-glucoside-6-O-hydroxycinnamoyltransferase, encoded by EC179100_RS05250.
- 4-coumaroyl-CoA(4-) + Cyanin ⇌ Cyanidin 3-O-beta-D-glucoside 5-O-(6-coumaroyl-beta-D-glucoside) + CoA in the cytosol. hydroxycinnamoyl-CoA:anthocyanidin 3,5-diglucoside 5-O-glucoside-6-O-hydroxycinnamoyltransferase, encoded by EC179100_RS05250.
- Kievitone hydrate ⇌ H2O + Kievitone in the cytosol. Kievitone-hydrate hydro-lyase, encoded by EC179100_RS17465.
- 4-Methylumbelliferyl acetate + H2O ⇌ Acetate + H+ + Hymecromone in the cytosol. 4-Methylumbelliferyl-acetate acylhydrolase, encoded by EC179100_RS22200 or WP_000801838.1.
- anthranilate + Malonyl-CoA ⇌ CoA + N-Malonylanthranilate in the cytosol. Malonyl-CoA:anthranilate N-malonyltransferase, encoded by WP_001186650.1 or EC179100_RS23590.
- NAD+ + (R)-Mandelate ⇌ Benzoylformate + H+ + NADH in the cytosol. (R)-mandelate:NAD+ 2-oxidoreductase, encoded by EC179100_RS06825 or WP_001289162.1 or WP_000799956.1.
- H2O + NAD+ + (R)-(+)-Citronellal ⇌ Citronellate + 2 H+ + NADH in the cytosol. (R)-(+)-Citronellal:NAD+ Oxidoreductase, encoded by WP_001289162.1 or WP_000799956.1 or EC179100_RS06825.
- H2O + NAD+ + (S)-3,7-Dimethyloct-6-enal ⇌ Citronellate + 2 H+ + NADH in the cytosol. (S)-(-)-Citronellal:NAD+ Oxidoreductase, encoded by WP_001289162.1 or WP_000799956.1 or EC179100_RS06825.
- NADP+ + Thiomorpholine 3-carboxylate ⇌ 3,4-Dehydrothiomorpholine-3-carboxylate + H+ + NADPH in the cytosol. thiomorpholine-3-carboxylate:NADP+ 5,6-oxidoreductase, encoded by EC179100_RS19065.
- NAD+ + Thiomorpholine 3-carboxylate ⇌ 3,4-Dehydrothiomorpholine-3-carboxylate + H+ + NADH in the cytosol. thiomorpholine-3-carboxylate:NAD+ 5,6-oxidoreductase, encoded by EC179100_RS19065.
- Gibberellin 3 + UDPglucose ⇌ Gibberellin 2-O-beta-D-glucoside + H+ + UDP in the cytosol. UDPglucose:gibberellin 2-O-beta-D-glucosyltransferase, encoded by WP_001465640.1.
- Violaxanthin ⇌ Neoxanthin in the cytosol. violaxanthin-neoxanthin isomerase (epoxide-opening), encoded by EC179100_RS20745 or EC179100_RS01740.
- 9-cis-Neoxanthin ⇌ 9-cis-Violaxanthin in the cytosol. violaxanthin-neoxanthin isomerase (epoxide-opening), encoded by EC179100_RS20745 or EC179100_RS01740.

Genes: WP_000816232.1, EC179100_RS09720, EC179100_RS13050, EC179100_RS05250, EC179100_RS17465, EC179100_RS22200, WP_000801838.1, WP_001186650.1, EC179100_RS23590, WP_000805455.1, EC179100_RS23740, EC179100_RS06825, WP_001289162.1, WP_000799956.1, WP_000098911.1, EC179100_RS15720, EC179100_RS19065, WP_001465640.1, EC179100_RS20745, EC179100_RS01740

Subsystem: Flavonoid, isoflavonoid, and polyphenol metabolism